AGORA 1.03 Citrobacter amalonaticus Y19: Valine, leucine, and isoleucine metabolism
Organism: Citrobacter amalonaticus Y19
30 reactions and 32 genes.

reaction | equation | compartment | EC | gene rule | PMID
(R)-2,3-Dihydroxy-3-methylpentanoate:NADP+ oxidoreductase | (R)-2,3-Dihydroxy-3-methylpentanoate + Nicotinamide adenine dinucleotide phosphate ⇌ (R)-3-Hydroxy-3-methyl-2-oxopentanoate + proton + Nicotinamide adenine dinucleotide phosphate - reduced | cytosol | - | g.240294.CDS.3116 or g.240294.CDS.3116 | -
(S)-2-Aceto-2-hydroxybutanoate isomerase | (S)-2-Aceto-2-hydroxybutanoate ⇌ (R)-3-Hydroxy-3-methyl-2-oxopentanoate | cytosol | - | g.240294.CDS.3116 or g.240294.CDS.3116 | -
dihydroxy-acid dehydratase (2,3-dihydroxy-3-methylbutanoate) | (R)-2,3-Dihydroxy-3-methylbutanoate → 3-methyl-2-oxobutanoate + Water | cytosol | 4.2.1.9 | g.240294.CDS.801 or g.240294.CDS.773 or g.240294.CDS.234 or g.240294.CDS.3897 | -
3-methyl-2-oxobutanoate synthase | 3-Carboxy-3-hydroxy-4-methylpentanoate + Coenzyme A + proton ⇌ 3-methyl-2-oxobutanoate + Acetyl-CoA + Water | cytosol | - | g.240294.CDS.3591 | -
2-oxoisovalerate dehydrogenase (acylating; 3-methyl-2-oxobutanoate) | 3-methyl-2-oxobutanoate + Coenzyme A + Nicotinamide adenine dinucleotide → carbon dioxide + isobutyryl-CoA(4-) + Nicotinamide adenine dinucleotide - reduced | cytosol | 1.2.1.25 | - | -
acyl-CoA dehydrogenase (Isobutiryl-CoA) | 2 isobutyryl-CoA(4-) + O2 → 2 2-Methylprop-2-enoyl-CoA + 2 Water | cytosol | 1.3.99.2 | g.240294.CDS.1928 | -
Valine Transaminase | 2-Oxoglutarate + L-valine ⇌ 3-methyl-2-oxobutanoate + L-glutamate(1-) | cytosol | 2.6.1.42, 2.6.1.6 | g.240294.CDS.3491 | -
Valine-pyruvate aminotransferase, reversible | pyruvate + L-valine ⇌ 3-methyl-2-oxobutanoate + L-alanine | cytosol | 2.6.1.66 | g.240294.CDS.3289 | -
Isoleucine Transaminase | 2-Oxoglutarate + L-isoleucine ⇌ 3-methyl-2-oxopentanoate + L-glutamate(1-) | cytosol | 2.6.1.42 | g.240294.CDS.3491 | -
2-oxoisovalerate dehydrogenase (acylating; 3-methyl-2-oxopentanoate) | 3-methyl-2-oxopentanoate + Coenzyme A + Nicotinamide adenine dinucleotide → 2-methylbutanoyl-CoA(4-) + carbon dioxide + Nicotinamide adenine dinucleotide - reduced | cytosol | 1.2.1, 1.2.1.25 | - | -
(S)-2-methylbutanoyl-CoA:oxygen 2,3-oxidoreductase | 2 2-methylbutanoyl-CoA(4-) + O2 → 2 2-methylcrotonoyl-CoA(4-) + 2 Water | cytosol | 1.3.99.2 | g.240294.CDS.1928 | -
Leucine Transaminase | 2-Oxoglutarate + L-leucine ⇌ 4-methyl-2-oxopentanoate + L-glutamate(1-) | cytosol | 2.6.1.42, 2.6.1.6, 2.6.1.67 | g.240294.CDS.3491 | -
2-oxoisovalerate dehydrogenase (acylating; 4-methyl-2-oxopentaoate) | 4-methyl-2-oxopentanoate + Coenzyme A + Nicotinamide adenine dinucleotide ⇌ carbon dioxide + Isovaleryl-CoA + Nicotinamide adenine dinucleotide - reduced | cytosol | 1.2.1, 1.2.1.25 | unknown gene | -
Dihydroxy-acid dehydratase (2,3-dihydroxy-3-methylpentanoate) | (R)-2,3-Dihydroxy-3-methylpentanoate → 3-methyl-2-oxopentanoate + Water | cytosol | 4.2.1.9 | g.240294.CDS.801 or g.240294.CDS.773 or g.240294.CDS.234 or g.240294.CDS.3897 | -
3 hydroxyisobutyrate dehydrogenase | 3-hydroxy-2-methylpropanoate + Nicotinamide adenine dinucleotide → 2-methyl-3-oxopropanoate + proton + Nicotinamide adenine dinucleotide - reduced | cytosol | - | g.240294.CDS.3846 or g.240294.CDS.4684 | -
3-isopropylmalate dehydrogenase (EC 1.1.1.85) | 3-Carboxy-2-hydroxy-4-methylpentanoate + Nicotinamide adenine dinucleotide ⇌ 3-Carboxy-4-methyl-2-oxopentanoate + proton + Nicotinamide adenine dinucleotide - reduced | cytosol | - | g.240294.CDS.3707 or g.240294.CDS.3707 | -
2-Oxo-4-methyl-3-carboxypentanoate decarboxylation | 3-Carboxy-4-methyl-2-oxopentanoate + proton → 4-methyl-2-oxopentanoate + carbon dioxide | cytosol | 1.1.1.85 | g.240294.CDS.3707 | -
3-isopropylmalate dehydratase | 3-Carboxy-2-hydroxy-4-methylpentanoate ⇌ 2-Isopropylmaleate + Water | cytosol | 4.2.1.33 | g.240294.CDS.3996 or g.240294.CDS.3892 or (g.240294.CDS.3996 and g.240294.CDS.3892) | -
2-isopropylmalate hydratase | 2-Isopropylmaleate + Water ⇌ 3-Carboxy-3-hydroxy-4-methylpentanoate | cytosol | 4.2.1.33 | g.240294.CDS.3996 or g.240294.CDS.3892 or (g.240294.CDS.3892 and g.240294.CDS.3996) | -
ketol-acid reductoisomerase (2,3-dihydroxy-3-methylbutanoate) | (R)-2,3-Dihydroxy-3-methylbutanoate + Nicotinamide adenine dinucleotide phosphate ⇌ (S)-2-Acetolactate + proton + Nicotinamide adenine dinucleotide phosphate - reduced | cytosol | 1.1.1.383, 1.1.1.86 | g.240294.CDS.3116 or g.240294.CDS.3116 | -
2-Acetolactate pyruvate-lyase (carboxylating) | (S)-2-Acetolactate + Thiamine diphosphate ⇌ Hydroxy ethyl Thiamin diphosphate + pyruvate | cytosol | 2.2.1.6 | (g.240294.CDS.3205 or g.240294.CDS.3169 or g.240294.CDS.4249) and (g.240294.CDS.4371 or g.240294.CDS.3002 or g.240294.CDS.3143) | -
(S)-2-Aceto-2-hydroxybutanoate pyruvate-lyase (carboxylating) | 2-Oxobutanoate + Hydroxy ethyl Thiamin diphosphate ⇌ (S)-2-Aceto-2-hydroxybutanoate + Thiamine diphosphate | cytosol | - | (g.240294.CDS.4371 or g.240294.CDS.3143 or g.240294.CDS.3002) and (g.240294.CDS.4249 or g.240294.CDS.3169 or g.240294.CDS.3205) | -
pyruvatethiamin diphosphate acetaldehydetransferase | proton + pyruvate + Thiamine diphosphate → carbon dioxide + Hydroxy ethyl Thiamin diphosphate | cytosol | - | g.240294.CDS.4402 or ((g.240294.CDS.3143 or g.240294.CDS.3002 or g.240294.CDS.4371) and (g.240294.CDS.3205 or g.240294.CDS.3169 or g.240294.CDS.4249)) or g.240294.CDS.3614 or g.240294.CDS.4402 | -
Lipoamide synthase | S-Acetyldihydrolipoamide + Thiamine diphosphate → Hydroxy ethyl Thiamin diphosphate + lipoamide | cytosol | - | g.240294.CDS.3614 | -
(S)-2-Acetolactate isomerase | (S)-2-Acetolactate ⇌ 2-Oxo-3-hydroxyisovalerate | cytosol | - | g.240294.CDS.3116 | -
ketol-acid reductoisomerase (2,3-dihydroxy-3-methylbutanoate) | (R)-2,3-Dihydroxy-3-methylbutanoate + Nicotinamide adenine dinucleotide phosphate ⇌ 2-Oxo-3-hydroxyisovalerate + proton + Nicotinamide adenine dinucleotide phosphate - reduced | cytosol | - | g.240294.CDS.3116 or g.240294.CDS.3116 | -
2-Methylacetyl-CoA thiolase | 2-methylacetoacetyl-CoA(4-) + Coenzyme A → Acetyl-CoA + Propanoyl-CoA | cytosol | 2.3.1.16, 2.3.1.9 | g.240294.CDS.4195 or g.240294.CDS.2180 or g.240294.CDS.3961 or g.240294.CDS.208 or g.240294.CDS.625 or g.240294.CDS.1043 | -
Methylmalonyl Coenzyme A Decarboxylase | proton + (S)-methylmalonyl-CoA(5-) → carbon dioxide + Propanoyl-CoA | cytosol | 4.1.1.41, 4.1.1.9 | g.240294.CDS.4596 | -
methylmalonate-semialdehyde dehydrogenase (propanol) | Coenzyme A + Nicotinamide adenine dinucleotide + Propanal → proton + Nicotinamide adenine dinucleotide - reduced + Propanoyl-CoA | cytosol | 1.2.1.87 | g.240294.CDS.3734 | -
3-oxoacid CoA-transferase (Succinyl-CoA: acetoacetate) | acetoacetate + Succinyl-CoA → Acetoacetyl-CoA + Succinate | cytosol | 2.8.3.5 | g.240294.CDS.1982 and g.240294.CDS.1602 | -

Genes: g.240294.CDS.3116, g.240294.CDS.3591, g.240294.CDS.4371, g.240294.CDS.3143, g.240294.CDS.3002, g.240294.CDS.4249, g.240294.CDS.3169, g.240294.CDS.3205, g.240294.CDS.4402, g.240294.CDS.3614, g.240294.CDS.1928, g.240294.CDS.801, g.240294.CDS.773, g.240294.CDS.234, g.240294.CDS.3897, g.240294.CDS.3846, g.240294.CDS.4684, g.240294.CDS.3491, g.240294.CDS.3707, g.240294.CDS.3996, g.240294.CDS.3892, g.240294.CDS.4195, g.240294.CDS.2180, g.240294.CDS.3961, g.240294.CDS.208, g.240294.CDS.625, g.240294.CDS.1043, g.240294.CDS.4596, g.240294.CDS.3734, g.240294.CDS.1982, g.240294.CDS.1602, g.240294.CDS.3289